KBase model GCF_000012605.1, a genome-scale metabolic model of Hydrogenovibrio crunogenus XCL-2: subsystems with one or two reactions
The model file names no subsystems; reactions are grouped by the subsystem or pathway that their identifiers have in BiGG, VMH, KEGG or MetaCyc, so a group may be only a fragment of its pathway.

1. S-ribosylhomocysteine lyase, EC 4.4.1.21
   S-Ribosylhomocysteine -> Homocysteine + 4-5-dihydroxy-2-3-pentanedione  (cytosol)
   Genes: TCR_RS11130
Subsystem: S-adenosyl-L-methionine cycle I

1. D-arabinose-5-phosphate aldose-ketose-isomerase, EC 5.3.1.13
   D-Arabinose5-phosphate <-> D-Ribulose5-phosphate  (cytosol)
   Genes: TCR_RS02575
Subsystem: superpathway of (Kdo)2-lipid A biosynthesis

1. diphosphate phosphohydrolase, EC 3.6.1.1
   H2O + PPi -> 2 Phosphate + H+  (cytosol)
   Genes: TCR_RS07810
Subsystem: (aminomethyl)phosphonate degradation

1. heptosyltransferase I (LPS core synthesis), EC 2.4.-.-
   3 H+ + kdo2-lipid a + ADP-L-glycero-D-manno-heptose <-> ADP + heptosyl-kdo2-lipidA  (cytosol)
   Genes: TCR_RS07935
2. heptosyltransferase II (LPS core synthesis), EC 2.-.-.-
   ADP-L-glycero-D-manno-heptose + heptosyl-kdo2-lipidA -> ADP + heptosyl-heptosyl-kdo2-lipidA  (cytosol)
Subsystem: Lipid A-core biosynthesis (E. coli K-12)

1. O3-acetyl-L-serine:thiosulfate 2-amino-2-carboxyethyltransferase (reducing, L-cysteine-forming), EC 2.5.1.47, 2.5.1.49
   H2S2O3 + O-Acetyl-L-serine + trdrd -> Acetate + H+ + Sulfite + L-Cysteine + trdox  (cytosol)
   Genes: TCR_RS06810
Subsystem: Cysteine Metabolism

1. H2Ot5
   H2O [cytosol] -> H2O [extracellular space]
Subsystem: Transport, Vacuolar

1. 1D-myo-Inositol 1-phosphate phosphohydrolase, EC 3.1.3.25
   H2O + Inositol 1-phosphate -> Phosphate + L-Inositol  (cytosol)
   Genes: TCR_RS05190 and TCR_RS03160
2. 1D-myo-Inositol 4-phosphate phosphohydrolase, EC 3.1.3.25
   H2O + Inositol 4-phosphate -> Phosphate + L-Inositol  (cytosol)
   Genes: TCR_RS05190 and TCR_RS03160
Subsystem: Inositol phosphate metabolism

1. dihydroorotic acid (menaquinone-8), EC 1.3.3.1
   S-Dihydroorotate + Menaquinone 8 -> Orotate + Menaquinol 8  (cytosol)
   Genes: TCR_RS10205
Subsystem: Purine and Pyrimidine Biosynthesis

1. (5-Glutamyl)-peptide:amino-acid 5-glutamyltransferase, EC 2.3.2.2
   L-Glutamate + L-3-Cyanoalanine <-> H2O + gamma-Glutamyl-beta-cyanoalanine  (cytosol)
   Genes: TCR_RS08945 and TCR_RS07365
Subsystem: Cyanoamino acid metabolism

1. trans-hexaprenyltranstransferase, EC 2.5.1.-, 2.5.1.30
   Isopentenyldiphosphate + all-trans-Hexaprenyl diphosphate -> PPi + H+ + all-trans-Heptaprenyl diphosphate  (cytosol)
   Genes: TCR_RS01740
Subsystem: Teichoic acid biosynthesis

1. acyl-CoA:sn-glycerol-3-phosphate 1-O-acyltransferase, EC 2.3.1.15
   Glycerol-3-phosphate + strcoa -> CoA + 1-octadecanoyl-sn-glycerol 3-phosphate  (cytosol)
   Genes: TCR_RS09465 and TCR_RS03685
Subsystem: superpathway of phospholipid biosynthesis I (bacteria)

1. Undecaprenyl-diphospho-N-acetylmuramoyl-(N-acetylglucosamine)-, EC 6.3.1.2
   ATP + NH3 + Undecaprenyl-diphospho-N-acetylmuramoyl-(N-acetylglucosamine)-L-alanyl-D-glutamyl-L-lysyl-D-alanyl-D-alanine -> ADP + Phosphate + H+ + Undecaprenyl-diphospho-N-acetylmuramoyl-(N-acetylglucosamine)-L-alanyl-D-glutaminyl-L-lysyl-D-alanyl-D-alanine  (cytosol)
   Genes: TCR_RS09395 and TCR_RS07020 and TCR_RS02755
Subsystem: Peptidoglycan Metabolism

1. acetyl-CoA:acetoacetyl-CoA C-acetyltransferase (thioester-hydrolysing, carboxymethyl-forming), EC 2.3.3.10, 4.1.3.5
   H2O + Acetyl-CoA + Acetoacetyl-CoA -> CoA + H+ + HMG-CoA  (cytosol)
   Genes: TCR_RS08965
Subsystem: Synthesis and degradation of ketone bodies

1. UTP:alpha-D-glucose-1-phosphate uridylyltransferase, EC 2.7.7.9
   UTP + Glucose-1-phosphate <-> PPi + UDP-glucose  (cytosol)
   Genes: TCR_RS03125
Subsystem: Pentose and glucuronate interconversions

1. ATP:D-tagatose-6-phosphate 1-phosphotransferase, EC 2.7.1.11, 2.7.1.144, 2.7.1.56
   ATP + D-Tagatose 6-phosphate <-> ADP + H+ + D-Tagatose 1,6-biphosphate  (cytosol)
   Genes: TCR_RS08280
2. UDPglucose 4-epimerase, EC 5.1.3.2
   UDP-glucose <-> UDP-galactose  (cytosol)
   Genes: TCR_RS08765 and TCR_RS08805 and TCR_RS08815
Subsystem: Galactose metabolism

1. Superoxide:superoxide oxidoreductase, EC 1.15.1.1
   2 H+ + 2 O2- -> O2 + H2O2  (cytosol)
   Genes: TCR_RS01205
Subsystem: superoxide radicals degradation

1. GTP 7,8-8,9-dihydrolase, EC 3.5.4.16
   H2O + GTP -> Formate + H+ + 7,8-Dihydroneopterin 3'-triphosphate  (cytosol)
   Genes: TCR_RS09795
2. 1,4-dihydroxy-2-naphthoate octaprenyltransferase, EC 2.5.1.74
   1-4-Dihydroxy-2-naphthoate + Farnesylfarnesylgeraniol -> CO2 + PPi + 2-Demethylmenaquinol 8  (cytosol)
Subsystem: superpathway of chorismate metabolism

1. FAD-dependent malate dehydrogenase, EC 1.1.5.4, 1.1.99.16
   L-Malate + Ubiquinone-8 -> Oxaloacetate + Ubiquinol-8  (cytosol)
   Genes: TCR_RS09785
Subsystem: TCA cycle VII (acetate-producers)

1. NADH dehydrogenase (ubiquinone-8 & 3.5 protons), EC 1.6.5.3
   NADH [cytosol] + 4.5 H+ [cytosol] + Ubiquinone-8 [cytosol] <-> NAD [cytosol] + 3.5 H+ [extracellular space] + Ubiquinol-8 [cytosol]
   Genes: TCR_RS04255 and TCR_RS04300 and TCR_RS04265 and TCR_RS04275 and TCR_RS04290 and TCR_RS04280 and TCR_RS04305 and TCR_RS04285 and TCR_RS04310 and TCR_RS04260 and TCR_RS04320 and TCR_RS04295 and TCR_RS04315 and TCR_RS04270
Subsystem: Oxidoreduction of electron transfer metabolites

1. Farnesyl diphosphate:Isopentenyl diphosphate farnesyl cistransferase, EC 2.5.1.-
   Isopentenyldiphosphate + Farnesyldiphosphate -> PPi + H+ + trans,trans,cis-Geranylgeranyl diphosphate  (cytosol)
   Genes: TCR_RS06680
Subsystem: rubber biosynthesis

1. UDP-N-acetylmuramate:L-alanine ligase (ADP-forming), EC 6.3.2.8
   ATP + L-Alanine + UDP-MurNAc -> ADP + Phosphate + H+ + UDP-N-acetylmuramoyl-L-alanine  (cytosol)
   Genes: TCR_RS03010
2. UDP-N-acetylmuramoyl-L-alanine:D-glutamate ligase(ADP-forming), EC 6.3.2.9
   ATP + D-Glutamate + UDP-N-acetylmuramoyl-L-alanine -> ADP + Phosphate + H+ + UDP-N-acetylmuramoyl-L-alanyl-D-glutamate  (cytosol)
   Genes: TCR_RS02915
Subsystem: D-Glutamine and D-glutamate metabolism

1. rxn11040, EC 1.1.1.343, 1.1.1.44
   NAD + 6-Phospho-D-gluconate <-> NADH + CO2 + D-Ribulose5-phosphate  (cytosol)
   Genes: TCR_RS06335
Subsystem: heterolactic fermentation

1. F(1)-ATPase, EC 3.6.3.14, 7.1.2.2
   ADP [cytosol] + Phosphate [cytosol] + 4 H+ [extracellular space] <-> H2O [cytosol] + ATP [cytosol] + 3 H+ [cytosol]
   Genes: TCR_RS11315 and TCR_RS11310 and TCR_RS11350 and TCR_RS11320 and TCR_RS11325 and TCR_RS11345 and TCR_RS11305
Subsystem: ATP biosynthesis

1. S-adenosyl-L-methionine:uroporphyrinogen-III C-methyltransferase, EC 2.1.1.107
   S-Adenosyl-L-methionine + UroporphyrinogenIII <-> S-Adenosyl-homocysteine + H+ + Precorrin 1  (cytosol)
   Genes: TCR_RS06040
2. S-adenosyl-L-methionine:precorrin-1 C-methyltransferase, EC 2.1.1.107
   S-Adenosyl-L-methionine + Precorrin 1 <-> S-Adenosyl-homocysteine + Precorrin 2  (cytosol)
   Genes: TCR_RS06040
Subsystem: adenosylcobalamin biosynthesis II (aerobic)

1. D-lactate dehydrogenase, EC 1.1.-.-, 1.1.2.4, 1.1.5.-
   D-Lactate + Ubiquinone-8 -> Pyruvate + Ubiquinol-8  (cytosol)
   Genes: TCR_RS08405
Subsystem: superpathway of methylglyoxal degradation

1. dihydronicotinamide adenine dinucleotide-coenzyme Q reductase, EC 1.6.5.2, 1.6.5.3, 1.6.5.9
   NADH + H+ + Ubiquinone-8 -> NAD + Ubiquinol-8  (cytosol)
   Genes: (TCR_RS04780 and TCR_RS05030) or TCR_RS04460
2. fumarate reductase complex (i.e. FRD, involved in anaerobic respiration, repressed in aerobic respiration), EC 1.3.5.1, 1.3.99.1
   Succinate + Ubiquinone-8 <-> Fumarate + Ubiquinol-8  (cytosol)
   Genes: TCR_RS10610 or TCR_RS10620 or (TCR_RS10605 and TCR_RS10610)
Subsystem: aerobic respiration I (cytochrome c)

1. 10-Formyltetrahydrofolate amidohydrolase, EC 3.5.1.10
   H2O + 10-Formyltetrahydrofolate -> Formate + H+ + Tetrahydrofolate  (cytosol)
   Genes: TCR_RS07045 and TCR_RS10720
2. 2-Phosphoglycolate phosphohydrolase, EC 3.1.3.18
   H2O + 2-Phosphoglycolate -> Phosphate + Glycolate  (cytosol)
   Genes: TCR_RS01345
Subsystem: Glyoxylate and dicarboxylate metabolism

1. geranylgeranyl-diphosphate:isopentenyl-diphosphate transtransferase, EC 2.5.1.81
   Isopentenyldiphosphate + Geranylgeranyl diphosphate -> PPi + H+ + pendp  (cytosol)
   Genes: TCR_RS01740
Subsystem: ophiobolin F biosynthesis

1. PPTT, EC 2.5.1.-, 2.5.1.33
   Isopentenyldiphosphate + pendp -> PPi + H+ + all-trans-Hexaprenyl diphosphate  (cytosol)
   Genes: TCR_RS01740
Subsystem: Quinone Biosynthesis

1. ATP:selenide, water phosphotransferase, EC 2.7.9.3
   H2O + ATP + Selenide <-> Phosphate + AMP + 2 H+ + Selenophosphate  (cytosol)
   Genes: TCR_RS05325
Subsystem: Selenocompound metabolism

1. phosphate transport in/out via three Na+ symporter, EC 2.A.58.-.-
   Phosphate [extracellular space] + 3 Na+ [extracellular space] <-> Phosphate [cytosol] + 3 Na+ [cytosol]
   Genes: TCR_RS00330
2. calcium transport in/out via proton antiporter, EC 2.A.19.-.-
   Ca2+ [extracellular space] + H+ [cytosol] -> Ca2+ [cytosol] + H+ [extracellular space]
Subsystem: Transport, extracellular

1. L-aspartate 1-carboxy-lyase (beta-alanine-forming), EC 4.1.1.11, 4.1.1.15
   L-Aspartate + H+ -> CO2 + beta-Alanine  (cytosol)
   Genes: TCR_RS07965
2. (R)-Pantoate:beta-alanine ligase (AMP-forming), EC 6.3.2.1
   ATP + beta-Alanine + Pantoate -> PPi + AMP + 2 H+ + PAN  (cytosol)
   Genes: TCR_RS07980
Subsystem: beta-Alanine metabolism

1. 2-oxoglutarate synthase (rev), EC 1.2.7.3
   CO2 + H+ + Succinyl-CoA + Reducedferredoxin <-> CoA + 2-Oxoglutarate + Oxidizedferredoxin  (cytosol)
   Genes: TCR_RS08915 or TCR_RS08920
Subsystem: Central Metabolism

1. Succinate:(acceptor) oxidoreductase, EC 1.3.99.1
   Fumarate + FADH2 -> FAD + Succinate + H+  (cytosol)
   Genes: TCR_RS10620 or (TCR_RS10605 and TCR_RS10610)
Subsystem: Carbon fixation pathways in prokaryotes

1. Glycerol:NAD+ oxidoreductase, EC 1.1.1.-, 1.1.1.1, 1.1.1.21
   NAD + Glycerol <-> NADH + H+ + D-Glyceraldehyde  (cytosol)
   Genes: TCR_RS01075 and TCR_RS11185
2. ATP:glycerol 3-phosphotransferase, EC 2.7.1.30
   ATP + Glycerol -> ADP + H+ + Glycerol-3-phosphate  (cytosol)
Subsystem: Glycerolipid metabolism

1. potassium transport out via proton antiport, EC 2.A.37.-.-
   H+ [extracellular space] + K+ [cytosol] <-> H+ [cytosol] + K+ [extracellular space]
   Genes: TCR_RS00950 or TCR_RS00955
Subsystem: Channel-type facilitator

1. adenylate kinase (Inorganic triphosphate)
   AMP + Triphosphate <-> ADP + PPi  (cytosol)
   Genes: TCR_RS10760
Subsystem: Nucleotide Metabolism

1. 4-Nitrophenyl phosphate phosphohydrolase, EC 3.1.3.1, 3.1.3.2, 3.1.3.41
   H2O + 4-Nitrophenyl phosphate -> Phosphate + PNP  (cytosol)
   Genes: TCR_RS04515
Subsystem: Aminobenzoate degradation

1. (S)-dihydroorotate:quinone oxidoreductase, EC 1.3.3.1, 1.3.5.2
   S-Dihydroorotate + Ubiquinone-8 -> Orotate + Ubiquinol-8  (cytosol)
   Genes: TCR_RS10205
Subsystem: superpathway of histidine, purine, and pyrimidine biosynthesis

1. hydrogen-sulfide:NADP+ oxidoreductase, EC 1.8.1.2, 1.8.2.2
   3 H2O + 3 NADP + H2S <-> 3 NADPH + 3 H+ + Sulfite  (cytosol)
   Genes: TCR_RS09885
Subsystem: Sulfur metabolism

1. ATP:Sedoheptulose 7-phosphate 1-phosphotransferase, EC 2.7.1.11
   ATP + Sedoheptulose7-phosphate <-> ADP + H+ + Sedoheptulose 1,7-bisphosphate  (cytosol)
   Genes: TCR_RS08280
Subsystem: sedoheptulose bisphosphate bypass

1. glycinamide ribonucleotide transformylase, EC 2.1.2.-
   ATP + Formate + GAR -> ADP + Phosphate + H+ + N-Formyl-GAR  (cytosol)
   Genes: TCR_RS11145
Subsystem: superpathway of purine nucleotides de novo biosynthesis II

1. D-glucose-6-phosphate:NADP+ 1-oxidoreductase, EC 1.1.1.363, 1.1.1.49
   NADP + D-glucose-6-phosphate <-> NADPH + H+ + 6-phospho-D-glucono-1-5-lactone  (cytosol)
   Genes: TCR_RS06330
Subsystem: pentose phosphate pathway (oxidative branch) I

1. Amylomaltase (maltohexaose), EC 2.4.1.25
   Maltose + Maltohexaose <-> D-Glucose + Maltoheptaose  (cytosol)
   Genes: TCR_RS02610
Subsystem: Alternate Carbon Metabolism

1. L-Phenylalanine:2-oxoglutarate aminotransferase, EC 2.6.1.1, 2.6.1.5, 2.6.1.57
   2-Oxoglutarate + L-Phenylalanine <-> L-Glutamate + Phenylpyruvate  (cytosol)
   Genes: TCR_RS06230 and TCR_RS03045
Subsystem: Phenylalanine metabolism

1. (S)-3-methyl-2-oxopentanoate:NAD+ 2-oxidoreductase (CoA-methylbutanoylating), EC 1.2.1.-, 1.2.1.25
   NAD + CoA + 3MOP -> NADH + CO2 + 2-Methylbutyryl-CoA  (cytosol)
Subsystem: L-isoleucine degradation I

1. 4-Hydroxybenzaldehyde:NADP+ oxidoreductase, EC 1.2.1.7
   H2O + NADP + p-Hydroxybenzaldehyde -> NADPH + 2 H+ + 4-Hydroxybenzoate  (cytosol)
Subsystem: Toluene degradation

1. Acetyl-CoA:acetyl-CoA C-acetyltransferase, EC 2.3.1.9
   2 Acetyl-CoA -> CoA + Acetoacetyl-CoA  (cytosol)
Subsystem: Fatty Acid Degradation

1. L-Aspartate-4-semialdehyde hydro-lyase (adding pyruvate and cyclizing), EC 4.2.1.52
   Pyruvate + L-Aspartate4-semialdehyde -> 2 H2O + H+ + Dihydrodipicolinate  (cytosol)
Subsystem: L-lysine biosynthesis I

1. 3-isopropylmalate dehydrogenase
   NAD + 2-Isopropylmalate -> NADH + CO2 + 4MOP  (cytosol)
Subsystem: Valine, leucine, and isoleucine metabolism

1. b-ketoacyl synthetase (n-C14:0)
   12 NADPH + Acetyl-CoA + 17 H+ + 6 Malonyl-CoA -> 5 H2O + 12 NADP + 7 CoA + 6 CO2 + Myristic acid  (cytosol)
Subsystem: Lipids

1. 4-methyl-2-oxopentanoate:NAD+ oxidoreductase (CoA-mehtylpropanoylating), EC 1.2.1.25
   NAD + CoA + 4MOP -> NADH + CO2 + Isovaleryl-CoA  (cytosol)
Subsystem: L-leucine degradation I

1. acyl-coenzyme A ligase, EC 6.2.1.3
   ATP + CoA + Myristic acid -> PPi + AMP + H+ + Myristoyl-CoA  (cytosol)
Subsystem: long-chain fatty acid activation

1. diaminopimelate dehydrogenase
   NADPH + NH3 + 2 H+ + tetrahydrodipicolinate -> NADP + meso-2,6-Diaminopimelate  (cytosol)
Subsystem: Threonine and Lysine Metabolism

1. Fatty acid biosynthesis (n-C18:0)
   16 NADPH + 15 H+ + Acetoacetyl-ACP + 7 Malonyl-acyl-carrierprotein- -> 8 H2O + 16 NADP + 7 CO2 + 7 ACP + Octadecanoyl-ACP  (cytosol)
Subsystem: Fatty acid synthesis